Sulfur relay system - Curtobacterium sp. TXMA1
KEGG pathway curt04122
Organism: Curtobacterium sp. TXMA1 (Prokaryotes > Bacteria > Actinomycetota > Curtobacterium)
Projected from a reference pathway through KEGG orthologs, so not all of it need apply to this organism.
Only part of this genome's gene assignments is listed here.
Class: Genetic Information Processing > Folding, sorting and degradation

Genes:
mnmA (LCG91_04460): tRNA-uridine 2-sulfurtransferase [K00566; EC 2.8.1.13]
moaC (LCG91_03210): cyclic pyranopterin monophosphate synthase [K03637; EC 4.6.1.17]
